L-isoleucine biosynthesis V in an organism or community that the file does not name
Subsystem of filtered-Reactions.tbl (DriesClose/Validation-PaRMMoSaHN), a genome-scale metabolic model of an organism or community that the file does not name. It holds 3 reactions and 1 gene.

1. L-Leucine:2-oxoglutarate aminotransferase (rxn00806_c0), EC 2.6.1.42
   2-Oxoglutarate + L-Leucine <=> L-Glutamate + 4MOP  (cytosol)
   Genes: BCPNCO_07695
   KEGG R01090; MetaNetX MNXR96229

2. L-Valine:2-oxoglutarate aminotransferase (rxn00903_c0), EC 2.6.1.42
   2-Oxoglutarate + L-Valine <=> L-Glutamate + 3-Methyl-2-oxobutanoate  (cytosol)
   Genes: BCPNCO_07695
   KEGG R01214; MetaNetX MNXR96230

3. L-Isoleucine:2-oxoglutarate aminotransferase (rxn01575_c0), EC 2.6.1.42
   2-Oxoglutarate + L-Isoleucine <=> L-Glutamate + 3MOP  (cytosol)
   Genes: BCPNCO_07695
   KEGG R02199; MetaNetX MNXR96228